A KEGG organism pathway
Organism: Allosaccharopolyspora coralli (Prokaryotes > Bacteria > Actinomycetota > Allosaccharopolyspora) (part 1 of 3)
Projected from a reference pathway through KEGG orthologs, so not all of it need apply to this organism.

[Reaction sequence 1]
1. Pyruvate <=> (S)-2-Acetolactate. (S)-2-Acetolactate + CO2 <=> 2 Pyruvate (R00226, EC 2.2.1.6). Catalysed by acetolactate synthase I/II/III large subunit: GIY23_17670; acetolactate synthase I/III small subunit: ilvN (GIY23_17665).
2. (S)-2-Acetolactate <=> 3-Hydroxy-3-methyl-2-oxobutanoic acid (R05071, EC 1.1.1.86). Catalysed by ketol-acid reductoisomerase: ilvC (GIY23_17660).
3. 3-Hydroxy-3-methyl-2-oxobutanoic acid <=> (R)-2,3-Dihydroxy-3-methylbutanoate. (R)-2,3-Dihydroxy-3-methylbutanoate + NADP+ <=> 3-Hydroxy-3-methyl-2-oxobutanoic acid + NADPH + H+ (R04440, EC 1.1.1.86). Catalysed by ketol-acid reductoisomerase: ilvC.
  Alternative to steps 2-3: (S)-2-Acetolactate => (R)-2,3-Dihydroxy-3-methylbutanoate. (R)-2,3-Dihydroxy-3-methylbutanoate + NADP+ <=> (S)-2-Acetolactate + NADPH + H+ (R04439, EC 1.1.1.86). Catalysed by ketol-acid reductoisomerase: ilvC.
4. (R)-2,3-Dihydroxy-3-methylbutanoate <=> 3-Methyl-2-oxobutanoic acid. (R)-2,3-Dihydroxy-3-methylbutanoate <=> 3-Methyl-2-oxobutanoic acid + H2O (R04441, EC 4.2.1.9). Catalysed by dihydroxy-acid dehydratase: ilvD (GIY23_05610), ilvD (GIY23_17680).
5. 3-Methyl-2-oxobutanoic acid <=> L-Valine. L-Valine + 2-Oxoglutarate <=> 3-Methyl-2-oxobutanoic acid + L-Glutamate (R01214, EC 2.6.1.42). Catalysed by branched-chain amino acid aminotransferase: GIY23_07530.
6. New starting compound: 2-Oxobutanoate <=> (S)-2-Aceto-2-hydroxybutanoate. Pyruvate + 2-Oxobutanoate <=> (S)-2-Aceto-2-hydroxybutanoate + CO2 (R08648, EC 2.2.1.6). Catalysed by acetolactate synthase I/II/III large subunit: GIY23_17670; acetolactate synthase I/III small subunit: ilvN.
7. (S)-2-Aceto-2-hydroxybutanoate <=> (R)-3-Hydroxy-3-methyl-2-oxopentanoate (R05069, EC 1.1.1.86). Catalysed by ketol-acid reductoisomerase: ilvC.
8. (R)-3-Hydroxy-3-methyl-2-oxopentanoate <=> (R)-2,3-Dihydroxy-3-methylpentanoate. (R)-2,3-Dihydroxy-3-methylpentanoate + NADP+ <=> (R)-3-Hydroxy-3-methyl-2-oxopentanoate + NADPH + H+ (R05068, EC 1.1.1.86). Catalysed by ketol-acid reductoisomerase: ilvC.
9. (R)-2,3-Dihydroxy-3-methylpentanoate <=> (S)-3-Methyl-2-oxopentanoic acid. (R)-2,3-Dihydroxy-3-methylpentanoate <=> (S)-3-Methyl-2-oxopentanoic acid + H2O (R05070, EC 4.2.1.9). Catalysed by dihydroxy-acid dehydratase: ilvD.
10. (S)-3-Methyl-2-oxopentanoic acid <=> L-Isoleucine. L-Isoleucine + 2-Oxoglutarate <=> (S)-3-Methyl-2-oxopentanoic acid + L-Glutamate (R02199, EC 2.6.1.42). Catalysed by branched-chain amino acid aminotransferase: GIY23_07530.

[Reaction sequence 2]
1. 5-Phospho-alpha-D-ribose 1-diphosphate <=> 1-(5-Phospho-D-ribosyl)-ATP. 1-(5-Phospho-D-ribosyl)-ATP + Diphosphate <=> ATP + 5-Phospho-alpha-D-ribose 1-diphosphate (R01071, EC 2.4.2.17). Catalysed by ATP phosphoribosyltransferase: GIY23_09840.
2. 1-(5-Phospho-D-ribosyl)-ATP <=> Phosphoribosyl-AMP. 1-(5-Phospho-D-ribosyl)-ATP + H2O <=> Phosphoribosyl-AMP + Diphosphate (R04035, EC 3.6.1.31). Catalysed by phosphoribosyl-ATP pyrophosphohydrolase: GIY23_09835.
3. Phosphoribosyl-AMP <=> 5-(5-Phospho-D-ribosylaminoformimino)-1-(5-phosphoribosyl)-imidazole-4-carboxamide. Phosphoribosyl-AMP + H2O <=> 5-(5-Phospho-D-ribosylaminoformimino)-1-(5-phosphoribosyl)-imidazole-4-carboxamide (R04037, EC 3.5.4.19). Catalysed by phosphoribosyl-AMP cyclohydrolase: hisI (GIY23_16085).
4. 5-(5-Phospho-D-ribosylaminoformimino)-1-(5-phosphoribosyl)-imidazole-4-carboxamide <=> N-(5'-Phospho-D-1'-ribulosylformimino)-5-amino-1-(5''-phospho-D-ribosyl)-4-imidazolecarboxamide (R04640, EC 5.3.1.16). Catalysed by phosphoribosyl isomerase A: priA (GIY23_16100).
5. N-(5'-Phospho-D-1'-ribulosylformimino)-5-amino-1-(5''-phospho-D-ribosyl)-4-imidazolecarboxamide <=> D-erythro-1-(Imidazol-4-yl)glycerol 3-phosphate. N-(5'-Phospho-D-1'-ribulosylformimino)-5-amino-1-(5''-phospho-D-ribosyl)-4-imidazolecarboxamide + L-Glutamine <=> D-erythro-1-(Imidazol-4-yl)glycerol 3-phosphate + 1-(5'-Phosphoribosyl)-5-amino-4-imidazolecarboxamide + L-Glutamate (R04558, EC 4.3.2.10). Catalysed by imidazole glycerol-phosphate synthase subunit HisF: hisF (GIY23_16090); imidazole glycerol-phosphate synthase subunit HisH: hisH (GIY23_16110).
6. D-erythro-1-(Imidazol-4-yl)glycerol 3-phosphate <=> 3-(Imidazol-4-yl)-2-oxopropyl phosphate. D-erythro-1-(Imidazol-4-yl)glycerol 3-phosphate <=> 3-(Imidazol-4-yl)-2-oxopropyl phosphate + H2O (R03457, EC 4.2.1.19). Catalysed by imidazoleglycerol-phosphate dehydratase: hisB (GIY23_16170).
7. 3-(Imidazol-4-yl)-2-oxopropyl phosphate <=> L-Histidinol phosphate. L-Histidinol phosphate + 2-Oxoglutarate <=> 3-(Imidazol-4-yl)-2-oxopropyl phosphate + L-Glutamate (R03243, EC 2.6.1.9). Catalysed by histidinol-phosphate aminotransferase: hisC (GIY23_00925), GIY23_07310, GIY23_16175.
8. L-Histidinol phosphate <=> L-Histidinol. L-Histidinol phosphate + H2O <=> L-Histidinol + Orthophosphate (R03013, EC 3.1.3.15). Catalysed by histidinol-phosphatase: GIY23_11130, hisN (GIY23_18965).
9. L-Histidinol <=> L-Histidinal. L-Histidinol + NAD+ <=> L-Histidinal + NADH + H+ (R03012, EC 1.1.1.23). Catalysed by histidinol dehydrogenase: hisD (GIY23_16180).
10. L-Histidinal <=> L-Histidine. L-Histidinal + H2O + NAD+ <=> L-Histidine + NADH + H+ (R01163, EC 1.1.1.23). Catalysed by histidinol dehydrogenase: hisD.

[Reaction sequence 3]
1. L-Glutamyl-tRNA(Glu) <=> (S)-4-Amino-5-oxopentanoate. L-Glutamyl-tRNA(Glu) + NADPH + H+ <=> (S)-4-Amino-5-oxopentanoate + tRNA(Glu) + NADP+ (R04109, EC 1.2.1.70). Catalysed by glutamyl-tRNA reductase: GIY23_20965.
2. (S)-4-Amino-5-oxopentanoate <=> 5-Aminolevulinate. 5-Aminolevulinate <=> (S)-4-Amino-5-oxopentanoate (R02272, EC 5.4.3.8). Catalysed by glutamate-1-semialdehyde 2,1-aminomutase: hemL (GIY23_20915).
3. 5-Aminolevulinate <=> Porphobilinogen. 2 5-Aminolevulinate <=> Porphobilinogen + 2 H2O (R00036, EC 4.2.1.24). Catalysed by porphobilinogen synthase: hemB (GIY23_20950).
4. Porphobilinogen <=> Hydroxymethylbilane. 4 Porphobilinogen + H2O <=> Hydroxymethylbilane + 4 Ammonia (R00084, EC 2.5.1.61). Catalysed by hydroxymethylbilane synthase: hemC (GIY23_20960).
5. Hydroxymethylbilane <=> Uroporphyrinogen III. Hydroxymethylbilane <=> Uroporphyrinogen III + H2O (R03165, EC 4.2.1.75). Catalysed by uroporphyrinogen-III synthase: GIY23_04610; uroporphyrinogen III methyltransferase / synthase: GIY23_20955.
6. Uroporphyrinogen III <=> Precorrin 2. 2 S-Adenosyl-L-methionine + Uroporphyrinogen III <=> 2 S-Adenosyl-L-homocysteine + Precorrin 2 (R03194, EC 2.1.1.107). Catalysed by uroporphyrin-III C-methyltransferase / precorrin-2 dehydrogenase / sirohydrochlorin ferrochelatase: cobA (GIY23_16900); uroporphyrinogen III methyltransferase / synthase: GIY23_20955.
7. Precorrin 2 <=> Sirohydrochlorin. Precorrin 2 + NAD+ <=> Sirohydrochlorin + NADH + H+ (R03947, EC 1.3.1.76). Catalysed by uroporphyrin-III C-methyltransferase / precorrin-2 dehydrogenase / sirohydrochlorin ferrochelatase: cobA.
8. Sirohydrochlorin <=> Siroheme. Siroheme + 2 H+ <=> Fe2+ + Sirohydrochlorin (R02864, EC 4.99.1.4). Catalysed by uroporphyrin-III C-methyltransferase / precorrin-2 dehydrogenase / sirohydrochlorin ferrochelatase: cobA.

[Reaction sequence 4]
1. Acetyl-CoA + Oxaloacetate <=> Citrate. Citrate + CoA <=> Acetyl-CoA + H2O + Oxaloacetate (R00351, EC 2.3.3.1). Catalysed by citrate synthase: GIY23_02620, GIY23_02675.
2. Citrate <=> cis-Aconitate. Citrate <=> cis-Aconitate + H2O (R01325, EC 4.2.1.3). Catalysed by aconitate hydratase: acnA (GIY23_10405), GIY23_10665.
3. cis-Aconitate <=> Isocitrate. Isocitrate <=> cis-Aconitate + H2O (R01900, EC 4.2.1.3). Catalysed by aconitate hydratase: acnA, GIY23_10665.
4. Isocitrate <=> Glyoxylate. Isocitrate <=> Succinate + Glyoxylate (R00479, EC 4.1.3.1). Catalysed by isocitrate/methylisocitrate lyase: aceA (GIY23_06585).
5. Acetyl-CoA + Glyoxylate <=> (S)-Malate. (S)-Malate + CoA <=> Acetyl-CoA + H2O + Glyoxylate (R00472, EC 2.3.3.9). Catalysed by malate synthase: aceB (GIY23_19940).
6. (S)-Malate <=> Oxaloacetate. (S)-Malate + NAD+ <=> Oxaloacetate + NADH + H+ (R00342, EC 1.1.1.37). Catalysed by malate dehydrogenase: GIY23_10815.

[Reaction sequence 5]
1. L-Aspartate <=> 4-Phospho-L-aspartate. ATP + L-Aspartate <=> ADP + 4-Phospho-L-aspartate (R00480, EC 2.7.2.4). Catalysed by aspartate kinase: GIY23_01185.
2. 4-Phospho-L-aspartate <=> L-Aspartate 4-semialdehyde. L-Aspartate 4-semialdehyde + Orthophosphate + NADP+ <=> 4-Phospho-L-aspartate + NADPH + H+ (R02291, EC 1.2.1.11). Catalysed by aspartate-semialdehyde dehydrogenase: GIY23_01190.
3. L-Aspartate 4-semialdehyde <=> L-Homoserine. L-Homoserine + NAD+ <=> L-Aspartate 4-semialdehyde + NADH + H+ (R01773, EC 1.1.1.3). Catalysed by homoserine dehydrogenase: GIY23_09830, GIY23_18170. Alternatively: L-Homoserine + NADP+ <=> L-Aspartate 4-semialdehyde + NADPH + H+ (R01775, EC 1.1.1.3). Catalysed by homoserine dehydrogenase: GIY23_09830, GIY23_18170.
4. L-Homoserine <=> O-Phospho-L-homoserine. ATP + L-Homoserine <=> ADP + O-Phospho-L-homoserine (R01771, EC 2.7.1.39). Catalysed by homoserine kinase: GIY23_18160.
5. O-Phospho-L-homoserine <=> L-Threonine. O-Phospho-L-homoserine + H2O <=> L-Threonine + Orthophosphate (R01466, EC 4.2.3.1). Catalysed by threonine synthase: GIY23_06530, GIY23_18165.

[Reaction sequence 6 (genes listed for only part of it)]
1. Geranylgeranyl diphosphate <=> Prephytoene diphosphate. 2 Geranylgeranyl diphosphate <=> Diphosphate + Prephytoene diphosphate (R02065, EC 2.5.1.32). Catalysed by 15-cis-phytoene synthase: GIY23_11575.
2. Prephytoene diphosphate <=> 15-cis-Phytoene. Prephytoene diphosphate <=> Diphosphate + 15-cis-Phytoene (R04218, EC 2.5.1.32). Catalysed by 15-cis-phytoene synthase: GIY23_11575.
3. 15-cis-Phytoene <=> 15,9'-dicis-Phytofluene. Reaction R09653. No gene is listed for this step.
4. 15,9'-dicis-Phytofluene <=> 9,15,9'-tricis-zeta-Carotene. Reaction R09654. No gene is listed for this step.
5. 9,15,9'-tricis-zeta-Carotene <=> 9,9'-dicis-zeta-Carotene. Reaction R09655. No gene is listed for this step.
6. 9,9'-dicis-zeta-Carotene <=> 7,9,9'-tricis-Neurosporene. Reaction R09656. No gene is listed for this step.
7. 7,9,9'-tricis-Neurosporene <=> 7,9,7',9'-tetracis-Lycopene. Reaction R09658. No gene is listed for this step.
8. 7,9,7',9'-tetracis-Lycopene <=> Lycopene. Reaction R07512. No gene is listed for this step.
9. From the product of step 2: 15-cis-Phytoene <=> all-trans-Phytofluene. 15-cis-Phytoene + Acceptor <=> all-trans-Phytofluene + Reduced acceptor (R09692, EC 1.3.99.28, 1.3.99.29, 1.3.99.31). Catalysed by phytoene desaturase: crtI (GIY23_07785).
10. all-trans-Phytofluene <=> all-trans-zeta-Carotene. all-trans-Phytofluene + Acceptor <=> all-trans-zeta-Carotene + Reduced acceptor (R04787, EC 1.3.99.28, 1.3.99.29, 1.3.99.31). Catalysed by phytoene desaturase: crtI.
11. all-trans-zeta-Carotene <=> all-trans-Neurosporene. all-trans-zeta-Carotene + Reduced acceptor + Oxygen <=> all-trans-Neurosporene + 2 H2O + Acceptor (R04798, EC 1.3.99.26, 1.3.99.28, 1.3.99.31). Catalysed by phytoene desaturase: crtI.
12. all-trans-Neurosporene <=> Lycopene. all-trans-Neurosporene + Reduced acceptor + Oxygen <=> Lycopene + Acceptor + 2 H2O (R04800, EC 1.3.99.26, 1.3.99.31). Catalysed by phytoene desaturase: crtI.

[Reaction sequence 7]
1. Ammonia <=> L-Glutamine. ATP + L-Glutamate + Ammonia <=> ADP + Orthophosphate + L-Glutamine (R00253, EC 6.3.1.2). Catalysed by glutamine synthetase: GIY23_07405, glnA (GIY23_07455), GIY23_11680.
2. L-Glutamine <=> Carbamoyl phosphate. 2 ATP + L-Glutamine + HCO3- + H2O <=> 2 ADP + Orthophosphate + L-Glutamate + Carbamoyl phosphate (R00575, EC 6.3.5.5). Catalysed by carbamoyl-phosphate synthase large subunit: carB (GIY23_09230); carbamoyl-phosphate synthase small subunit: carA (GIY23_09225).
3. Carbamoyl phosphate <=> L-Citrulline. Carbamoyl phosphate + L-Ornithine <=> Orthophosphate + L-Citrulline (R01398, EC 2.1.3.3). Catalysed by ornithine carbamoyltransferase: argF (GIY23_14660).
4. L-Citrulline <=> N-(L-Arginino)succinate. ATP + L-Citrulline + L-Aspartate <=> AMP + Diphosphate + N-(L-Arginino)succinate (R01954, EC 6.3.4.5). Catalysed by argininosuccinate synthase: GIY23_14650.
5. N-(L-Arginino)succinate <=> L-Arginine. N-(L-Arginino)succinate <=> Fumarate + L-Arginine (R01086, EC 4.3.2.1). Catalysed by argininosuccinate lyase: argH (GIY23_14645).
6. L-Arginine <=> CO2 + Ammonia. L-Arginine + 2 H2O <=> L-Ornithine + CO2 + 2 Ammonia (R13308, EC 3.5.3.27). Catalysed by arginine dihydrolase: GIY23_20710.

[Reaction sequence 8]
1. L-Valine <=> 3-Methyl-2-oxobutanoic acid. Reaction R01214 (GIY23_07530), as in step 5 of reaction sequence 1.
2. 3-Methyl-2-oxobutanoic acid <=> 2-Dehydropantoate. 5,10-Methylenetetrahydrofolate + 3-Methyl-2-oxobutanoic acid + H2O <=> Tetrahydrofolate + 2-Dehydropantoate (R01226, EC 2.1.2.11). Catalysed by 3-methyl-2-oxobutanoate hydroxymethyltransferase: panB (GIY23_07395).
3. 2-Dehydropantoate <=> (R)-Pantoate. (R)-Pantoate + NADP+ <=> 2-Dehydropantoate + NADPH + H+ (R02472, EC 1.1.1.169). Catalysed by 2-dehydropantoate 2-reductase: GIY23_08285.
4. New starting compound: L-Aspartate <=> beta-Alanine. L-Aspartate <=> beta-Alanine + CO2 (R00489, EC 4.1.1.11). Catalysed by aspartate 1-decarboxylase: GIY23_01655.
5. (R)-Pantoate + beta-Alanine <=> Pantothenate. ATP + (R)-Pantoate + beta-Alanine <=> AMP + Diphosphate + Pantothenate (R02473, EC 6.3.2.1). Catalysed by pantoate--beta-alanine ligase: GIY23_01650.

[Reaction sequence 9]
1. 3-Methyl-2-oxobutanoic acid + Acetyl-CoA <=> alpha-Isopropylmalate. alpha-Isopropylmalate + CoA <=> Acetyl-CoA + 3-Methyl-2-oxobutanoic acid + H2O (R01213, EC 2.3.3.13). Catalysed by 2-isopropylmalate synthase: leuA (GIY23_01155), GIY23_17640.
2. alpha-Isopropylmalate <=> (2R,3S)-3-Isopropylmalate. alpha-Isopropylmalate <=> 2-Isopropylmaleate + H2O (R03968, EC 4.2.1.33). Catalysed by 3-isopropylmalate/(R)-2-methylmalate dehydratase large subunit: leuC (GIY23_17595); 3-isopropylmalate/(R)-2-methylmalate dehydratase small subunit: leuD (GIY23_17590). Then: (2R,3S)-3-Isopropylmalate <=> 2-Isopropylmaleate + H2O (R04001, EC 4.2.1.33). Catalysed by 3-isopropylmalate/(R)-2-methylmalate dehydratase large subunit: leuC; 3-isopropylmalate/(R)-2-methylmalate dehydratase small subunit: leuD.
3. (2R,3S)-3-Isopropylmalate => 4-Methyl-2-oxopentanoate. (2R,3S)-3-Isopropylmalate + NAD+ <=> (2S)-2-Isopropyl-3-oxosuccinate + NADH + H+ (R04426, EC 1.1.1.85). Catalysed by 3-isopropylmalate dehydrogenase: GIY23_17645. Then: 4-Methyl-2-oxopentanoate + CO2 <=> (2S)-2-Isopropyl-3-oxosuccinate (R01652). Non-enzymatic.

[Reaction sequence 10 (genes listed for only part of it)]
1. L-Glutamate <=> L-Glutamyl-tRNA(Glu). tRNA(Glu) + L-Glutamate + ATP <=> L-Glutamyl-tRNA(Glu) + Diphosphate + AMP (R05578, EC 6.1.1.17). Catalysed by glutamyl-tRNA synthetase: GIY23_17625.
2. L-Glutamyl-tRNA(Glu) <=> (S)-4-Amino-5-oxopentanoate. Reaction R04109 (GIY23_20965), as in step 1 of reaction sequence 3.
3. (S)-4-Amino-5-oxopentanoate <=> 5-Aminolevulinate. Reaction R02272 (hemL), as in step 2 of reaction sequence 3.
4. 5-Aminolevulinate <=> Porphobilinogen. Reaction R00036 (hemB), as in step 3 of reaction sequence 3.
5. Porphobilinogen <=> Hydroxymethylbilane. Reaction R00084 (hemC), as in step 4 of reaction sequence 3.
6. Hydroxymethylbilane <=> Uroporphyrinogen III. Reaction R03165 (GIY23_04610, GIY23_20955), as in step 5 of reaction sequence 3.
7. Uroporphyrinogen III <=> Coproporphyrinogen III. Uroporphyrinogen III <=> Coproporphyrinogen III + 4 CO2 (R03197, EC 4.1.1.37). Catalysed by uroporphyrinogen decarboxylase: hemE (GIY23_08210).
8. Coproporphyrinogen III <=> Protoporphyrinogen IX. Reaction R03220 or R06895. No gene is listed for this step.
9. Protoporphyrinogen IX <=> Protoporphyrin. Protoporphyrinogen IX + 3 Oxygen <=> Protoporphyrin + 3 Hydrogen peroxide (R03222, EC 1.3.3.4). Catalysed by protoporphyrinogen/coproporphyrinogen III oxidase: hemG (GIY23_08215).
10. Protoporphyrin <=> Heme. Protoporphyrin + Fe2+ <=> Heme + 2 H+ (R00310, EC 4.98.1.1). Catalysed by protoporphyrin/coproporphyrin ferrochelatase: GIY23_10490.

[Reaction sequence 11 (genes listed for only part of it)]
1. GTP <=> 2,5-Diamino-6-(5-phospho-D-ribosylamino)pyrimidin-4(3H)-one. GTP + 4 H2O <=> Formate + 2,5-Diamino-6-(5-phospho-D-ribosylamino)pyrimidin-4(3H)-one + 2 Orthophosphate (R00425, EC 3.5.4.25). Catalysed by 3,4-dihydroxy 2-butanone 4-phosphate synthase / GTP cyclohydrolase II: GIY23_09370.
2. 2,5-Diamino-6-(5-phospho-D-ribosylamino)pyrimidin-4(3H)-one <=> 5-Amino-6-(5'-phosphoribosylamino)uracil. 2,5-Diamino-6-(5-phospho-D-ribosylamino)pyrimidin-4(3H)-one + H2O <=> 5-Amino-6-(5'-phosphoribosylamino)uracil + Ammonia (R03459, EC 3.5.4.26). Catalysed by diaminohydroxyphosphoribosylaminopyrimidine deaminase / 5-amino-6-(5-phosphoribosylamino)uracil reductase: ribD (GIY23_09360).
3. 5-Amino-6-(5'-phosphoribosylamino)uracil <=> 5-Amino-6-(5'-phospho-D-ribitylamino)uracil. 5-Amino-6-(5'-phospho-D-ribitylamino)uracil + NADP+ <=> 5-Amino-6-(5'-phosphoribosylamino)uracil + NADPH + H+ (R03458, EC 1.1.1.193). Catalysed by diaminohydroxyphosphoribosylaminopyrimidine deaminase / 5-amino-6-(5-phosphoribosylamino)uracil reductase: ribD.
4. 5-Amino-6-(5'-phospho-D-ribitylamino)uracil <=> 5-Amino-6-(1-D-ribitylamino)uracil. Reaction R07280. No gene is listed for this step.
5. New starting compound: D-Ribulose 5-phosphate <=> L-3,4-Dihydroxybutan-2-one 4-phosphate. D-Ribulose 5-phosphate <=> L-3,4-Dihydroxybutan-2-one 4-phosphate + Formate (R07281, EC 4.1.99.12). Catalysed by 3,4-dihydroxy 2-butanone 4-phosphate synthase: GIY23_11355; 3,4-dihydroxy 2-butanone 4-phosphate synthase / GTP cyclohydrolase II: GIY23_09370.
6. 5-Amino-6-(1-D-ribitylamino)uracil + L-3,4-Dihydroxybutan-2-one 4-phosphate <=> 6,7-Dimethyl-8-(D-ribityl)lumazine. 5-Amino-6-(1-D-ribitylamino)uracil + L-3,4-Dihydroxybutan-2-one 4-phosphate <=> 6,7-Dimethyl-8-(D-ribityl)lumazine + 2 H2O + Orthophosphate (R04457, EC 2.5.1.78). Catalysed by 6,7-dimethyl-8-ribityllumazine synthase: GIY23_09375.
7. 6,7-Dimethyl-8-(D-ribityl)lumazine <=> Riboflavin. 2 6,7-Dimethyl-8-(D-ribityl)lumazine <=> Riboflavin + 5-Amino-6-(1-D-ribitylamino)uracil (R00066, EC 2.5.1.9). Catalysed by riboflavin synthase: GIY23_09365.
8. Riboflavin <=> FMN. ATP + Riboflavin <=> ADP + FMN (R00549, EC 2.7.1.26). Catalysed by riboflavin kinase / FMN adenylyltransferase: GIY23_16740, GIY23_17030.
9. FMN <=> FAD. ATP + FMN <=> Diphosphate + FAD (R00161, EC 2.7.7.2). Catalysed by riboflavin kinase / FMN adenylyltransferase: GIY23_16740, GIY23_17030.

[Reaction sequence 12 (genes listed for only part of it)]
1. D-Glyceraldehyde 3-phosphate + Pyruvate <=> 1-Deoxy-D-xylulose 5-phosphate. Pyruvate + D-Glyceraldehyde 3-phosphate <=> 1-Deoxy-D-xylulose 5-phosphate + CO2 (R05636, EC 2.2.1.7). Catalysed by 1-deoxy-D-xylulose-5-phosphate synthase: dxs (GIY23_08160).
2. 1-Deoxy-D-xylulose 5-phosphate <=> 2-C-Methyl-D-erythritol 4-phosphate. 2-C-Methyl-D-erythritol 4-phosphate + NADP+ <=> 1-Deoxy-D-xylulose 5-phosphate + NADPH + H+ (R05688, EC 1.1.1.267). Catalysed by 1-deoxy-D-xylulose-5-phosphate reductoisomerase: GIY23_17115.
3. 2-C-Methyl-D-erythritol 4-phosphate <=> 4-(Cytidine 5'-diphospho)-2-C-methyl-D-erythritol. 2-C-Methyl-D-erythritol 4-phosphate + CTP <=> 4-(Cytidine 5'-diphospho)-2-C-methyl-D-erythritol + Diphosphate (R05633, EC 2.7.7.60). Catalysed by 2-C-methyl-D-erythritol 4-phosphate cytidylyltransferase: GIY23_01730.
4. 4-(Cytidine 5'-diphospho)-2-C-methyl-D-erythritol <=> 2-Phospho-4-(cytidine 5'-diphospho)-2-C-methyl-D-erythritol. 4-(Cytidine 5'-diphospho)-2-C-methyl-D-erythritol + ATP <=> 2-Phospho-4-(cytidine 5'-diphospho)-2-C-methyl-D-erythritol + ADP (R05634, EC 2.7.1.148). Catalysed by 4-diphosphocytidyl-2-C-methyl-D-erythritol kinase: GIY23_03135.
5. 2-Phospho-4-(cytidine 5'-diphospho)-2-C-methyl-D-erythritol <=> 2-C-Methyl-D-erythritol 2,4-cyclodiphosphate. 2-Phospho-4-(cytidine 5'-diphospho)-2-C-methyl-D-erythritol <=> 2-C-Methyl-D-erythritol 2,4-cyclodiphosphate + CMP (R05637, EC 4.6.1.12). Catalysed by 2-C-methyl-D-erythritol 2,4-cyclodiphosphate synthase: GIY23_01735.
6. 2-C-Methyl-D-erythritol 2,4-cyclodiphosphate <=> 1-Hydroxy-2-methyl-2-butenyl 4-diphosphate. 2-C-Methyl-D-erythritol 2,4-cyclodiphosphate + 2 Reduced ferredoxin <=> 1-Hydroxy-2-methyl-2-butenyl 4-diphosphate + H2O + 2 Oxidized ferredoxin (R08689, EC 1.17.7.1). Catalysed by (E)-4-hydroxy-3-methylbut-2-enyl-diphosphate synthase: ispG (GIY23_17105). Alternatively: 1-Hydroxy-2-methyl-2-butenyl 4-diphosphate + H2O + Oxidized flavodoxin <=> 2-C-Methyl-D-erythritol 2,4-cyclodiphosphate + Reduced flavodoxin (R10859, EC 1.17.7.3). Catalysed by (E)-4-hydroxy-3-methylbut-2-enyl-diphosphate synthase: ispG.
7. 1-Hydroxy-2-methyl-2-butenyl 4-diphosphate <=> Isopentenyl diphosphate. 1-Hydroxy-2-methyl-2-butenyl 4-diphosphate + 2 Reduced ferredoxin + 2 H+ <=> Isopentenyl diphosphate + 2 Oxidized ferredoxin + H2O (R05884, EC 1.17.7.4). Catalysed by 4-hydroxy-3-methylbut-2-en-1-yl diphosphate reductase: GIY23_03940.
8. Isopentenyl diphosphate <=> Dimethylallyl diphosphate. Reaction R01123. No gene is listed for this step.

[Reaction sequence 13 (genes listed for only part of it)]
1. D-Ribulose 1,5-bisphosphate <=> 2-Phosphoglycolate + 3-Phospho-D-glycerate. Reaction R03140. No gene is listed for this step.
2. 2-Phosphoglycolate <=> Glycolate. 2-Phosphoglycolate + H2O <=> Glycolate + Orthophosphate (R01334, EC 3.1.3.18). Catalysed by phosphoglycolate phosphatase: GIY23_02480.
3. Glycolate + Oxygen <=> Glyoxylate + Hydrogen peroxide (R00475, EC 1.1.3.15). Catalysed by glycolate dehydrogenase FAD-linked subunit: GIY23_10175, GIY23_18380; glycolate dehydrogenase FAD-binding subunit: GIY23_18375; glycolate dehydrogenase iron-sulfur subunit: GIY23_18370.
4. Hydrogen peroxide <=> Oxygen. 2 Hydrogen peroxide <=> Oxygen + 2 H2O (R00009, EC 1.11.1.6). Catalysed by catalase: GIY23_01230, GIY23_06960.
5. From the product of step 3: Glyoxylate + L-Glutamate <=> 2-Oxoglutarate + Glycine. Glycine + 2-Oxoglutarate <=> Glyoxylate + L-Glutamate (R00372, EC 2.6.1.44, 2.6.1.-). Catalysed by alanine-glyoxylate transaminase / serine-glyoxylate transaminase / serine-pyruvate transaminase: GIY23_12060; 2-aminoadipate transaminase: GIY23_22500.
  Alternative to step 5: Glyoxylate => Glycine. L-Alanine + Glyoxylate <=> Pyruvate + Glycine (R00369, EC 2.6.1.44, 2.6.1.-). Catalysed by alanine-glyoxylate transaminase / serine-glyoxylate transaminase / serine-pyruvate transaminase: GIY23_12060; 2-aminoadipate transaminase: GIY23_22500.
6. Glycine <=> L-Serine. 5,10-Methylenetetrahydrofolate + Glycine + H2O <=> Tetrahydrofolate + L-Serine (R00945, EC 2.1.2.1). Catalysed by glycine hydroxymethyltransferase: GIY23_13975, GIY23_15935.
7. L-Serine + Glyoxylate <=> Hydroxypyruvate + Glycine (R00588, EC 2.6.1.45). Catalysed by alanine-glyoxylate transaminase / serine-glyoxylate transaminase / serine-pyruvate transaminase: GIY23_12060.
8. Hydroxypyruvate <=> D-Glycerate. D-Glycerate + NAD+ <=> Hydroxypyruvate + NADH + H+ (R01388, EC 1.1.1.26). Catalysed by glyoxylate reductase: GIY23_09100.
9. D-Glycerate <=> 3-Phospho-D-glycerate. Reaction R01514. No gene is listed for this step.
10. From the product of step 7: Glycine <=> Ammonia. Glycine + Tetrahydrofolate + NAD+ <=> 5,10-Methylenetetrahydrofolate + Ammonia + CO2 + NADH + H+ (R01221, EC 1.4.1.27). Catalysed by glycine cleavage system P protein (glycine dehydrogenase): gcvP (GIY23_10280); dihydrolipoyl dehydrogenase: lpdA (GIY23_07495), lpdA (GIY23_15780); glycine cleavage system T protein (aminomethyltransferase): gcvT (GIY23_15930); glycine cleavage system H protein: gcvH (GIY23_10260), gcvH (GIY23_18430).

[Reaction sequence 14 (genes listed for only part of it)]
1. L-Aspartate <=> 4-Phospho-L-aspartate. Reaction R00480 (GIY23_01185), as in step 1 of reaction sequence 5.
2. 4-Phospho-L-aspartate <=> L-Aspartate 4-semialdehyde. Reaction R02291 (GIY23_01190), as in step 2 of reaction sequence 5.
3. L-Aspartate 4-semialdehyde <=> (2S,4S)-4-Hydroxy-2,3,4,5-tetrahydrodipicolinate. L-Aspartate 4-semialdehyde + Pyruvate <=> (2S,4S)-4-Hydroxy-2,3,4,5-tetrahydrodipicolinate + H2O (R10147, EC 4.3.3.7). Catalysed by 4-hydroxy-tetrahydrodipicolinate synthase: dapA (GIY23_07245), GIY23_15355, dapA (GIY23_16640).
4. (2S,4S)-4-Hydroxy-2,3,4,5-tetrahydrodipicolinate <=> 2,3,4,5-Tetrahydrodipicolinate. 2,3,4,5-Tetrahydrodipicolinate + NAD+ + H2O <=> (2S,4S)-4-Hydroxy-2,3,4,5-tetrahydrodipicolinate + NADH + H+ (R04198, EC 1.17.1.8). Catalysed by 4-hydroxy-tetrahydrodipicolinate reductase: GIY23_16705. Alternatively: 2,3,4,5-Tetrahydrodipicolinate + NADP+ + H2O <=> (2S,4S)-4-Hydroxy-2,3,4,5-tetrahydrodipicolinate + NADPH + H+ (R04199, EC 1.17.1.8). Catalysed by 4-hydroxy-tetrahydrodipicolinate reductase: GIY23_16705.
5. 2,3,4,5-Tetrahydrodipicolinate <=> LL-2,6-Diaminoheptanedioate. Reaction R07613. No gene is listed for this step.
6. LL-2,6-Diaminoheptanedioate <=> meso-2,6-Diaminoheptanedioate (R02735, EC 5.1.1.7). Catalysed by diaminopimelate epimerase: GIY23_07905.
7. meso-2,6-Diaminoheptanedioate <=> L-Lysine. meso-2,6-Diaminoheptanedioate <=> L-Lysine + CO2 (R00451, EC 4.1.1.20). Catalysed by diaminopimelate decarboxylase: lysA (GIY23_18175).

[Reaction sequence 15 (genes listed for only part of it)]
1. Chorismate <=> Isochorismate (R01717, EC 5.4.4.2). Catalysed by menaquinone-specific isochorismate synthase: GIY23_20830.
2. Isochorismate <=> 2-Succinyl-5-enolpyruvyl-6-hydroxy-3-cyclohexene-1-carboxylate. Isochorismate + 2-Oxoglutarate <=> 2-Succinyl-5-enolpyruvyl-6-hydroxy-3-cyclohexene-1-carboxylate + CO2 (R08165, EC 2.2.1.9). Catalysed by 2-succinyl-5-enolpyruvyl-6-hydroxy-3-cyclohexene-1-carboxylate synthase: menD (GIY23_20835).
3. 2-Succinyl-5-enolpyruvyl-6-hydroxy-3-cyclohexene-1-carboxylate <=> (1R,6R)-6-Hydroxy-2-succinylcyclohexa-2,4-diene-1-carboxylate. Reaction R08166. No gene is listed for this step.
4. (1R,6R)-6-Hydroxy-2-succinylcyclohexa-2,4-diene-1-carboxylate <=> 2-Succinylbenzoate. 2-Succinylbenzoate + H2O <=> (1R,6R)-6-Hydroxy-2-succinylcyclohexa-2,4-diene-1-carboxylate (R04031, EC 4.2.1.113). Catalysed by o-succinylbenzoate synthase: GIY23_02310.
5. 2-Succinylbenzoate <=> 2-Succinylbenzoyl-CoA. ATP + 2-Succinylbenzoate + CoA <=> AMP + Diphosphate + 2-Succinylbenzoyl-CoA (R04030, EC 6.2.1.26). Catalysed by o-succinylbenzoate---CoA ligase: GIY23_20845.
6. 2-Succinylbenzoyl-CoA <=> 1,4-Dihydroxy-2-naphthoyl-CoA. 2-Succinylbenzoyl-CoA <=> 1,4-Dihydroxy-2-naphthoyl-CoA + H2O (R07263, EC 4.1.3.36). Catalysed by naphthoate synthase: GIY23_20840.
7. 1,4-Dihydroxy-2-naphthoyl-CoA <=> 1,4-Dihydroxy-2-naphthoate. Reaction R07262. No gene is listed for this step.
8. 1,4-Dihydroxy-2-naphthoate + all-trans-Polyprenyl diphosphate <=> Demethylmenaquinol. all-trans-Polyprenyl diphosphate + 1,4-Dihydroxy-2-naphthoate <=> Demethylmenaquinol + Diphosphate + CO2 (R10757, EC 2.5.1.74). Catalysed by 1,4-dihydroxy-2-naphthoate polyprenyltransferase: GIY23_20850.
9. Demethylmenaquinol <=> Menaquinol. Demethylmenaquinol + S-Adenosyl-L-methionine <=> Menaquinol + S-Adenosyl-L-homocysteine (R09736, EC 2.1.1.163). Catalysed by demethylmenaquinone methyltransferase / 2-methoxy-6-polyprenyl-1,4-benzoquinol methylase: GIY23_20805.

The pathway described above: Biosynthesis of secondary metabolites - Allosaccharopolyspora coralli
KEGG pathway sace01110
Class: Pathway map
